One subsystem of 2676754.3 (emmamglass/bacterialvaginosis_interactions), a genome-scale metabolic model of Bifidobacteriaceae bacterium NR002: 8 reactions and 6 genes.
The model file names no subsystems; reactions are grouped by the subsystem or pathway that their identifiers have in BiGG, VMH, KEGG or MetaCyc, so a group may be only a fragment of its pathway.
Gene identifiers with a prefix, such as ocn:CUC15_17785, appear to be sequence matches in KEGG and can belong to other species.

1. Undecaprenyl-diphosphate phosphohydrolase, EC 3.6.1.27
   Bactoprenyl diphosphate + H2O → Undecaprenylphosphate + Phosphate + 2 H+  (cytosol)
   Genes: ocn:CUC15_17785

2. Udpmurac(Oyl-L-Ala-D-Gamma-Glu-L-Lys-D-Ala-D-Ala):Undecaprenyl-Phosphate Phospho-N-Acetylmuramoyl-Pentapeptide-Transferase, EC 2.7.8.13
   UDPMurAc(oyl-L-Ala-D-gamma-Glu-L-Lys-D-Ala-D-Ala) + Undecaprenylphosphate ⇌ MurAc(oyl-L-Ala-D-gamma-Glu-L-Lys-D-Ala-D-Ala)-diphospho- undecaprenol + UMP  (cytosol)
   Genes: gva:HMPREF0424_1104

3. Udp-N-Acetylmuramoyl-L-Alanyl-Gamma-D-Glutamyl-Meso-2,6-Diaminopimeloyl-D-Alanyl-D-Alanine:Undecaprenyl-Phosphate Phospho-N-Acetylmuramoyl-Pentapeptide-Transferase, EC 2.7.8.13
   UDP-N-acetylmuramoyl-L-alanyl-D-glutamyl-6-carboxy-L-lysyl-D-alanyl- D-alanine + Undecaprenylphosphate ⇌ UMP + Undecaprenyl-diphospho-N-acetylmuramoyl-L-alanyl-D-glutamyl-meso-2-6-diaminopimeloyl-D-alanyl-D-alanine  (cytosol)
   Genes: gva:HMPREF0424_1104

4. Udp-N-Acetyl-D-Glucosamine:Undecaprenyl-Diphospho-N-Acetylmuramoyl-L-Alanyl-Gamma-D-Glutamyl-Meso-2,6-Diaminopimeloyl-D-Alanyl-D-Alanine 4-Beta-N-Acetylglucosaminlytransferase, EC 2.4.1.227
   Undecaprenyl-diphospho-N-acetylmuramoyl-L-alanyl-D-glutamyl-meso-2-6-diaminopimeloyl-D-alanyl-D-alanine + UDP-N-acetylglucosamine ⇌ Undecaprenyl-diphospho-N-acetylmuramoyl--N-acetylglucosamine-L-ala-D-glu-meso-2-6-diaminopimeloyl-D-ala-D-ala + UDP  (cytosol)
   Genes: gva:HMPREF0424_1101 or lxy:O159_16300

5. Udp-N-Acetyl-D-Glucosamine:N-Acetyl-Alpha-D-Muramyl(Oyl-L-Ala-Gamma-D-Glu-L-Lys-D-Ala-D-Ala)-Diphosphoundecaprenol 4-Beta-N-Acetylglucosaminlytransferase, EC 2.4.1.227
   MurAc(oyl-L-Ala-D-gamma-Glu-L-Lys-D-Ala-D-Ala)-diphospho- undecaprenol + UDP-N-acetylglucosamine ⇌ Undecaprenyl-diphospho-N-acetylmuramoyl-(N-acetylglucosamine)-L-alanyl-gamma-D-glutamyl-L-lysyl-D-alanyl-D-alanine + UDP  (cytosol)
   Genes: gva:HMPREF0424_1101 or lxy:O159_16300

6. Udp-N-Acetylmuramoyl-L-Alanyl-D-Glutamyl-L-Lysine:Alanyl-D-Alanine Ligase (Adp-Forming), EC 6.3.2.10
   UDP-N-acetylmuramoyl-L-alanyl-D-glutamyl-L-lysine + ATP + Ala-Ala ⇌ UDP-N-acetylmuramoyl-L-alanyl-D-glutamyl-L-lysyl-D-alanyl-D-alanine + ADP + Phosphate + H+  (cytosol)
   Genes: gva:HMPREF0424_1105 or slac:SKTS_14590

7. UDP-N-acetylmuramoyl-L-alanyl-D-glutamate:L-lysine ligase, EC 6.3.2.7
   ATP + L-Lysine + UDP-N-acetylmuramoyl-L-alanyl-D-glutamate → UDP-N-acetylmuramoyl-L-alanyl-gamma-D-glutamyl-L-lysine + ADP + Phosphate + H+  (cytosol)

8. UDP-N-acetylmuramoyl-L-alanyl-D-glutamyl-L-lysine:alanyl-D-alanine, EC 6.3.2.10
   ATP + Ala-Ala + UDP-N-acetylmuramoyl-L-alanyl-gamma-D-glutamyl-L-lysine → UDPMurAc(oyl-L-Ala-D-gamma-Glu-L-Lys-D-Ala-D-Ala) + ADP + Phosphate + H+  (cytosol)

Genes: gva:HMPREF0424_1101, lxy:O159_16300, ocn:CUC15_17785, gva:HMPREF0424_1104, gva:HMPREF0424_1105, slac:SKTS_14590

Subsystem: Peptidoglycan biosynthesis